Glutamine Metabolism in Komagataella pastoris
Subsystem of Pichia pastoris genome-scale metabolic model (pkocabas80/iPichia2), a genome-scale metabolic model of Komagataella pastoris. It holds 3 reactions and 5 genes.

1. anthranilate synthase (ANS), EC 4.1.3.27
   l-glutamine + chorismate → h+ + l-glutamate + pyruvate + anthranilate  (cytosol)
   Genes: COBRAProtein789 or COBRAProtein320 or COBRAProtein480

2. glutamine synthetase (GLNS), EC 6.3.1.2
   ammonium + l-glutamate + atp → h+ + phosphate + l-glutamine + adp  (cytosol)
   Genes: COBRAProtein987

3. glutamine-fructose-6-phosphate transaminase (GF6PTA), EC 2.6.1.16
   l-glutamine + d-fructose 6-phosphate → l-glutamate + d-glucosamine 6-phosphate  (cytosol)
   Genes: COBRAProtein406